Citric acid cycle in Escherichia coli 3 2303
Subsystem of AGORA2 Escherichia coli 3 2303, a genome-scale metabolic model of Escherichia coli 3 2303, version 2.01. It holds 24 reactions and 38 genes.

1. aconitase (half-reaction A, Citrate hydro-lyase), EC 4.2.1.3
   Citrate <=> cis-Aconitate + H2O  (cytosol)
   Genes: EC32303_RS09865 or (EC32303_RS07050 and EC32303_RS07050)

2. aconitase (half-reaction B, Isocitrate hydro-lyase), EC 4.2.1.3
   cis-Aconitate + H2O <=> Isocitrate  (cytosol)
   Genes: EC32303_RS09865 or (EC32303_RS07050 and EC32303_RS07050)

3. isocitrate dehydrogenase NAD irreversible
   Isocitrate + NAD+ => 2-Oxoglutarate + CO2 + NADH  (cytosol)

4. 2-oxoglutarate dehydrogenase, EC 1.2.4.2
   2-Oxoglutarate + H+ + Thiamine diphosphate => 3-Carboxy-1-hydroxypropyl-ThPP + CO2  (cytosol)
   Genes: 869691.4.165_12.peg or 869691.4.166_11.peg or 869691.4.2777_13.peg

5. 3-Carboxy-1-hydroxypropyl-ThPP:lipoamide, EC 1.2.4.2
   3-Carboxy-1-hydroxypropyl-ThPP + lipoamide <=> S-Succinyldihydrolipoamide + Thiamine diphosphate  (cytosol)
   Genes: 869691.4.165_12.peg or 869691.4.166_11.peg or 869691.4.2777_13.peg

6. Isocitrate Dehydrogenase (NADP), EC 1.1.1.42
   Isocitrate + NADP+ => 2-Oxoglutarate + CO2 + NADPH  (cytosol)
   Genes: 869691.4.3521_7.peg or 869691.4.3533_7.peg

7. Isocitrate lyase, EC 4.1.3.1
   Isocitrate => glyoxylate + Succinate  (cytosol)
   Genes: 869691.4.4294_41.peg

8. succinate dehydrogenase
   FAD + Succinate => FADH2 + Fumarate  (cytosol)

9. fumarate reductase, EC 1.3.99.1
   Fumarate + Menaquinol 8 => Menaquinone 8 + Succinate  (cytosol)
   Genes: 869691.4.3923_24.peg or 869691.4.3924_26.peg

10. succinate dehydrogenase (irreversible) (menaquinone8)
   Menaquinone 8 + Succinate => Fumarate + Menaquinol 8  (cytosol)
   Genes: 869691.4.170_33.peg or 869691.4.171_29.peg

11. fumarate reductase, EC 1.3.99.1
   2-Demethylmenaquinol 8 + Fumarate => 2-Demethylmenaquinone 8 + Succinate  (cytosol)
   Genes: 869691.4.3923_24.peg or 869691.4.3924_26.peg

12. succinate dehydrogenase (irreversible), EC 1.3.5.2
   Ubiquinone-8 + Succinate => Fumarate + Ubiquinol-8  (cytosol)
   Genes: 869691.4.170_33.peg or 869691.4.171_29.peg

13. fumarate reductase, EC 1.3.99.1
   Fumarate + Ubiquinol-8 => Ubiquinone-8 + Succinate  (cytosol)

14. succinyl-CoA synthetase (ADP-forming), EC 6.2.1.5
   ATP + CoA + Succinate <=> ADP + phosphate + Succinyl-CoA  (cytosol)
   Genes: 869691.4.163_20.peg or 869691.4.164_21.peg

15. succinyl-CoA:enzyme N6-(dihydrolipoyl)lysine S-succinyltransferase, irreversible
   dihydrolipoamide + Succinyl-CoA => S-Succinyldihydrolipoamide + CoA  (cytosol)
   Genes: 869691.4.165_12.peg or 869691.4.166_11.peg or 869691.4.2777_13.peg

16. Fumarase, EC 4.2.1.2
   Fumarate + H2O <=> L-malate  (cytosol)
   Genes: 869691.4.1944_34.peg or 869691.4.1945_36.peg or 869691.4.3938_36.peg or 869691.4.4625_35.peg

17. (S)-Malate:FAD oxidoreductase, irreversible
   FAD + L-malate => FADH2 + Oxaloacetate  (cytosol)
   Genes: EC32303_RS10455 or WP_000758077.1

18. Malate Dehydrogenase, EC 1.1.1.299, 1.1.1.37
   L-malate + NAD+ <=> H+ + NADH + Oxaloacetate  (cytosol)
   Genes: 869691.4.1109_38.peg

19. ITP oxaloacetate carboxy lyase adding ITP phosphoenolpyruvate forming, irreversible
   ITP(3-) + Oxaloacetate => CO2 + IDP(3-) + Phosphoenolpyruvate  (cytosol)
   Genes: WP_000050146.1 or EC32303_RS03155

20. Oxaloacetate synthase, reversible, EC 2.3.3.1, 2.3.3.3, 4.1.3.7
   Citrate + CoA + H+ <=> Acetyl-CoA + H2O + Oxaloacetate  (cytosol)
   Genes: 869691.4.174.peg

21. phosphoenolpyruvate carboxykinase, EC 4.1.1.49
   ATP + Oxaloacetate => ADP + CO2 + Phosphoenolpyruvate  (cytosol)
   Genes: EC32303_RS18375

22. malic enzyme (NAD), EC 1.1.1.38
   L-malate + NAD+ => CO2 + NADH + Pyruvate  (cytosol)
   Genes: EC32303_RS07875 or WP_000433476.1

23. Citrate Lyase, EC 4.1.3.6
   Citrate => Acetate + Oxaloacetate  (cytosol)
   Genes: EC32303_RS21400 or EC32303_RS21395 or EC32303_RS21405

24. succinate dehyrdogenase, EC 1.3.99.1
   FADH2 + Ubiquinone-8 <=> FAD + Ubiquinol-8  (cytosol)
   Genes: ((EC32303_RS04655 or EC32303_RS21870) and (WP_000775540.1 or EC32303_RS04660 or EC32303_RS04925 or EC32303_RS21865)) or EC32303_RS0222770 or EC32303_RS21860

Genes: 869691.4.165_12.peg, 869691.4.166_11.peg, 869691.4.2777_13.peg, EC32303_RS09865, EC32303_RS07050, EC32303_RS21400, EC32303_RS21395, EC32303_RS21405, 869691.4.3923_24.peg, 869691.4.3924_26.peg, 869691.4.1944_34.peg, 869691.4.1945_36.peg, 869691.4.3938_36.peg, 869691.4.4625_35.peg, 869691.4.3521_7.peg, 869691.4.3533_7.peg, 869691.4.4294_41.peg, EC32303_RS10455, WP_000758077.1, 869691.4.1109_38.peg, EC32303_RS07875, WP_000433476.1, WP_000050146.1, EC32303_RS03155, 869691.4.174.peg, EC32303_RS18375, EC32303_RS04655, EC32303_RS21870, WP_000775540.1, EC32303_RS04660, EC32303_RS04925, EC32303_RS21865, EC32303_RS0222770, EC32303_RS21860, 869691.4.170_33.peg, 869691.4.171_29.peg, 869691.4.163_20.peg, 869691.4.164_21.peg